817.86 (emmamglass/PATHGENN): Fructose and mannose metabolism
Organism: Bacteroides fragilis
18 reactions and 30 genes.
The model file names no subsystems; reactions are grouped by the subsystem or pathway that their identifiers have in BiGG, VMH, KEGG or MetaCyc, so a group may be only a fragment of its pathway.
Gene identifiers with a prefix, such as pgs:CPT03_05435, appear to be sequence matches in KEGG and can belong to other species.

- Levan + H2O <-> D-Fructose in the cytosol. beta-D-Fructan fructohydrolase (EC 3.2.1.80), encoded by pgs:CPT03_05435 or aswu:HUW51_15200 or bfs:BF9343_3091 or marf:CJ739_2575.
- ALPHA-D-GLUCOSE <-> D-Fructose in the cytosol. alpha-D-Glucose aldose-ketose-isomerase (EC 5.3.1.5), encoded by bfr:BF2262.
- ATP + D-Fructose <-> ADP + H+ + 6-O-phosphonato-beta-D-fructofuranose in the cytosol. ATP:D-fructose 6-phosphotransferase (EC 2.7.1.1, 2.7.1.4), encoded by bfr:BF2523 or bfs:BF9343_0135 or bme:BMEI1779 or bfr:BF3340.
- D-mannose-6-phosphate <-> 6-O-phosphonato-beta-D-fructofuranose in the cytosol. D-mannose-6-phosphate aldose-ketose-isomerase (EC 5.3.1.8), encoded by bfr:BF1656.
- PPi + 6-O-phosphonato-beta-D-fructofuranose <-> Phosphate + H+ + 1,6-di-O-phosphonato-beta-D-fructofuranose in the cytosol. Diphosphate:Beta-D-Fructose-6-Phosphate 1-Phosphotransferase (EC 2.7.1.90), encoded by bfr:BF3100 or bfs:BF9343_0174.
- D-fructose-1-phosphate <-> Glycerone-phosphate + D-Glyceraldehyde in the cytosol. D-Fructose 1-phosphate D-glyceraldehyde-3-phosphate-lyase (EC 4.1.2.13), encoded by bfs:BF9343_3004 or bfr:BF3299 or msd:MYSTI_03261.
- L-Fuculose1-phosphate <-> Glycerone-phosphate + L-Lactaldehyde in the cytosol. L-Fuculose-1-Phosphate Lactaldehyde-Lyase (EC 4.1.2.17), encoded by mer:MMINT_16520.
- L-Fucose + NAD <-> L-Fucono-1,5-lactone + NADH + H+ in the cytosol. L-fucose:NAD+ 1-oxidoreductase (EC 1.1.1.122), encoded by sof:NCTC11214_00914.
- L-Fucose + ATP <-> L-Fucose 1-phosphate + ADP + H+ in the cytosol. ATP:6-deoxy-L-galactose 1-phosphotransferase (EC 2.7.1.52), encoded by sus:Acid_0569.
- ATP + D-Mannose <-> ADP + H+ + D-mannose-6-phosphate in the cytosol. ATP:D-mannose 6-phosphotransferase (EC 2.7.1.1, 2.7.1.7), encoded by bfr:BF2523.
- D-Mannose1-phosphate <-> D-mannose-6-phosphate in the cytosol. D-Mannose 6-phosphate 1,6-phosphomutase (EC 5.4.2.8), encoded by bfr:BF3898.
- beta-D-Mannose + Protein N-pros-phosphohistidine <-> D-mannose-6-phosphate + Protein histidine in the cytosol. Protein-N(pai)-phosphohistidine:sugar N(pai)-phosphotransferase (EC 2.7.1.69), encoded by lpq:AF91_15385.
- GTP + D-Mannose1-phosphate -> PPi + GDP-mannose in the cytosol. Mannose-1-Phosphate Guanylyltransferase (EC 2.7.7.13), encoded by ful:C4N20_04100 or cpas:Clopa_3785 or bfr:BF4322 or sri:SELR_17250 or bfr:BF2935.
- GDP-mannose -> GDP-4-dehydro-D-rhamnose + H2O in the cytosol. GDP-D-mannose 4,6-dehydratase (EC 4.2.1.47), encoded by bfr:BF1823.
- NADPH + H+ + GDP-4-dehydro-D-rhamnose <-> GDP-L-fucose + NADP in the cytosol. GDP-L-fucose synthase (EC 1.1.1.271), encoded by bfr:BF1822.
- D-Allose 6-phosphate <-> Allulose 6-phosphate in the cytosol. D-Allose-6-Phosphate Aldose-Ketose-Isomerase (EC 5.3.1.-), encoded by bfs:BF9343_1578.
- L-Rhamnulose + ATP <-> L-Rhamnulose 1-phosphate + ADP + H+ in the cytosol. ATP:L-rhamnulose 1-phosphotransferase (EC 2.7.1.5), encoded by bfs:BF9343_0212.
- L-Fucose <-> L-Fuculose in the cytosol. L-Fucose Aldose-Ketose-Isomerase (EC 5.3.1.25, 5.3.1.3), encoded by bfr:BF0253.

Genes: bfr:BF1656, bfr:BF1823, pgs:CPT03_05435, aswu:HUW51_15200, bfs:BF9343_3091, marf:CJ739_2575, bfs:BF9343_3004, bfr:BF3299, msd:MYSTI_03261, sof:NCTC11214_00914, bfr:BF2262, bfr:BF3100, bfs:BF9343_0174, sus:Acid_0569, bfr:BF2523, bfs:BF9343_0135, bme:BMEI1779, bfr:BF3340, ful:C4N20_04100, cpas:Clopa_3785, bfr:BF4322, sri:SELR_17250, bfr:BF2935, bfs:BF9343_1578, mer:MMINT_16520, bfs:BF9343_0212, bfr:BF0253, bfr:BF1822, bfr:BF3898, lpq:AF91_15385